Steroid biosynthesis - Burkholderia mallei SAVP1
KEGG pathway bmv00100
Organism: Burkholderia mallei SAVP1 (Prokaryotes > Bacteria > Betaproteobacteria > Burkholderia)
Derived from the reference map by orthology, which does not show that the pathway is active here.
Class: Metabolism > Lipid metabolism

[Reactions]
* trans,trans-Farnesyl diphosphate => Presqualene diphosphate. 2 trans,trans-Farnesyl diphosphate <=> Diphosphate + Presqualene diphosphate (R00702, EC 2.5.1.21). Catalysed by farnesyl-diphosphate farnesyltransferase: BMASAVP1_0843.
* Presqualene diphosphate => Squalene. Presqualene diphosphate + NADPH + H+ <=> Diphosphate + Squalene + NADP+ (R02872, EC 2.5.1.21). Catalysed by farnesyl-diphosphate farnesyltransferase: BMASAVP1_0843.
